79880.20 (emmamglass/ProbioticsAndWomensHealth): Ascorbate and aldarate metabolism
Organism: Shouchella clausii
6 reactions and 21 genes.
The model file names no subsystems; reactions are grouped by the subsystem or pathway that their identifiers have in BiGG, VMH, KEGG or MetaCyc, so a group may be only a fragment of its pathway.
The model names genes by KEGG entries, such as bcl:ABC1279. These are probably homologs, not this organism's own genes.

- Glucurone + 2 H2O + NAD <=> D-Glucarate + NADH + 3 H+ in the cytosol. D-Glucuronolactone:NAD+ oxidoreductase (EC 1.2.1.3), encoded by bcl:ABC1279 or bcl:ABC0047.
- L-Ascorbate + Protein N-pros-phosphohistidine <=> L-Ascorbate 6-phosphate + Protein histidine in the cytosol. rxn07486 (EC 2.7.1.69), encoded by bsaf:BSL056_09935 or spsy:AZE41_09665 or bcir:C2I06_15950 or bcl:ABC0946 or blh:BaLi_c05120 or bcl:ABC0947 or bcl:ABC3504 or bcl:ABC0884 or bpum:BW16_09640 or bcl:ABC3503 or bcl:ABC0885 or bcl:ABC0886 or pih:UB51_09680.
- L-Ascorbate 6-phosphate + H2O <=> 3-keto-L-gulonate-6-phosphate in the cytosol. L-ascorbate 6-phosphate lactonase (EC 3.1.1.-), encoded by hsu:HLASF_1328.
- D-Mucic acid => H2O + 5-Dehydro-4-deoxy-D-glucarate in the cytosol. D-galactarate hydro-lyase (EC 4.2.1.42), encoded by now:GBF35_19210.
- 5-Dehydro-4-deoxy-D-glucarate + H+ => H2O + CO2 + 2,5-Dioxopentanoate in the cytosol. 5-Dehydro-4-deoxy-D-glucarate hydro-lyase (decarboxylating) (EC 4.2.1.41), encoded by bcl:ABC0471 or hco:LOKO_00798 or play:DNR44_005660.
- NAD + alpha-L-Arabinose <=> L-Arabinono-1,4-lactone + NADH + H+ in the cytosol. L-Arabinose:NAD+ 1-oxidoreductase (EC 1.1.1.46), encoded by hru:Halru_1082.

Genes: hsu:HLASF_1328, bcl:ABC1279, bcl:ABC0047, bsaf:BSL056_09935, spsy:AZE41_09665, bcir:C2I06_15950, bcl:ABC0946, blh:BaLi_c05120, bcl:ABC0947, bcl:ABC3504, bcl:ABC0884, bpum:BW16_09640, bcl:ABC3503, bcl:ABC0885, bcl:ABC0886, pih:UB51_09680, bcl:ABC0471, hco:LOKO_00798, play:DNR44_005660, now:GBF35_19210, hru:Halru_1082